Fatty acid metabolism - Clostridium fermenticellae
KEGG pathway cfer01212
Organism: Clostridium fermenticellae (Prokaryotes > Bacteria > Clostridia > Clostridium)
Genes are placed on KEGG's reference pathway by orthology. The organism may not use every step.
Class: Pathway map

Fatty acid biosynthesis, elongation (module M00083, complete in this genome):
Step 1: Acetyl-[acyl-carrier protein] + Malonyl-[acyl-carrier protein] => Acetoacetyl-[acp]. Acetyl-[acyl-carrier protein] + Malonyl-[acyl-carrier protein] <=> Acetoacetyl-[acp] + CO2 + Acyl-carrier protein (R04355, EC 2.3.1.179). Catalysed by 3-oxoacyl-[acyl-carrier-protein] synthase II: fabF (D4Z93_12755).
Step 2: Acetoacetyl-[acp] => (3R)-3-Hydroxybutanoyl-[acyl-carrier protein]. (3R)-3-Hydroxybutanoyl-[acyl-carrier protein] + NADP+ <=> Acetoacetyl-[acp] + NADPH + H+ (R04533, EC 1.1.1.100). Catalysed by 3-oxoacyl-[acyl-carrier protein] reductase: D4Z93_04930, fabG (D4Z93_12760).
Step 3: (3R)-3-Hydroxybutanoyl-[acyl-carrier protein] => But-2-enoyl-[acyl-carrier protein]. (3R)-3-Hydroxybutanoyl-[acyl-carrier protein] <=> But-2-enoyl-[acyl-carrier protein] + H2O (R04428, EC 4.2.1.59). Catalysed by 3-hydroxyacyl-[acyl-carrier-protein] dehydratase: fabZ (D4Z93_12745).
Step 4: But-2-enoyl-[acyl-carrier protein] => Butyryl-[acp]. Butyryl-[acp] + NAD+ <=> But-2-enoyl-[acyl-carrier protein] + NADH + H+ (R04429, EC 1.3.1.9). Catalysed by enoyl-[acyl-carrier protein] reductase II: fabK (D4Z93_12770).
Step 5: Butyryl-[acp] + Malonyl-[acyl-carrier protein] => 3-Oxohexanoyl-[acp]. Butyryl-[acp] + Malonyl-[acyl-carrier protein] <=> 3-Oxohexanoyl-[acp] + CO2 + Acyl-carrier protein (R04952, EC 2.3.1.179). Catalysed by 3-oxoacyl-[acyl-carrier-protein] synthase II: fabF.
Step 6: 3-Oxohexanoyl-[acp] => (3R)-3-Hydroxyhexanoyl-[acyl-carrier protein]. (3R)-3-Hydroxyhexanoyl-[acyl-carrier protein] + NADP+ <=> 3-Oxohexanoyl-[acp] + NADPH + H+ (R04953, EC 1.1.1.100). Catalysed by 3-oxoacyl-[acyl-carrier protein] reductase: D4Z93_04930, fabG.
Step 7: (3R)-3-Hydroxyhexanoyl-[acyl-carrier protein] => trans-Hex-2-enoyl-[acp]. (3R)-3-Hydroxyhexanoyl-[acyl-carrier protein] <=> trans-Hex-2-enoyl-[acp] + H2O (R04954, EC 4.2.1.59). Catalysed by 3-hydroxyacyl-[acyl-carrier-protein] dehydratase: fabZ.
Step 8: trans-Hex-2-enoyl-[acp] => Hexanoyl-[acp]. Hexanoyl-[acp] + NAD+ <=> trans-Hex-2-enoyl-[acp] + NADH + H+ (R04955, EC 1.3.1.9). Catalysed by enoyl-[acyl-carrier protein] reductase II: fabK.
Step 9: Hexanoyl-[acp] + Malonyl-[acyl-carrier protein] => 3-Oxooctanoyl-[acp]. Hexanoyl-[acp] + Malonyl-[acyl-carrier protein] <=> 3-Oxooctanoyl-[acp] + CO2 + Acyl-carrier protein (R04957, EC 2.3.1.179). Catalysed by 3-oxoacyl-[acyl-carrier-protein] synthase II: fabF.
Step 10: 3-Oxooctanoyl-[acp] => (3R)-3-Hydroxyoctanoyl-[acyl-carrier protein]. (3R)-3-Hydroxyoctanoyl-[acyl-carrier protein] + NADP+ <=> 3-Oxooctanoyl-[acp] + NADPH + H+ (R04536, EC 1.1.1.100). Catalysed by 3-oxoacyl-[acyl-carrier protein] reductase: D4Z93_04930, fabG.
Step 11: (3R)-3-Hydroxyoctanoyl-[acyl-carrier protein] => trans-Oct-2-enoyl-[acp]. (3R)-3-Hydroxyoctanoyl-[acyl-carrier protein] <=> trans-Oct-2-enoyl-[acp] + H2O (R04537, EC 4.2.1.59). Catalysed by 3-hydroxyacyl-[acyl-carrier-protein] dehydratase: fabZ.
Step 12: trans-Oct-2-enoyl-[acp] => Octanoyl-[acp]. Octanoyl-[acp] + NAD+ <=> trans-Oct-2-enoyl-[acp] + NADH + H+ (R04958, EC 1.3.1.9). Catalysed by enoyl-[acyl-carrier protein] reductase II: fabK.
Step 13: Octanoyl-[acp] + Malonyl-[acyl-carrier protein] => 3-Oxodecanoyl-[acp]. Octanoyl-[acp] + Malonyl-[acyl-carrier protein] <=> 3-Oxodecanoyl-[acp] + CO2 + Acyl-carrier protein (R04960, EC 2.3.1.179). Catalysed by 3-oxoacyl-[acyl-carrier-protein] synthase II: fabF.
Step 14: 3-Oxodecanoyl-[acp] => (3R)-3-Hydroxydecanoyl-[acyl-carrier protein]. (3R)-3-Hydroxydecanoyl-[acyl-carrier protein] + NADP+ <=> 3-Oxodecanoyl-[acp] + NADPH (R04534, EC 1.1.1.100). Catalysed by 3-oxoacyl-[acyl-carrier protein] reductase: D4Z93_04930, fabG.
Step 15: (3R)-3-Hydroxydecanoyl-[acyl-carrier protein] => trans-Dec-2-enoyl-[acp]. (3R)-3-Hydroxydecanoyl-[acyl-carrier protein] <=> trans-Dec-2-enoyl-[acp] + H2O (R04535, EC 4.2.1.59). Catalysed by 3-hydroxyacyl-[acyl-carrier-protein] dehydratase: fabZ.
Step 16: trans-Dec-2-enoyl-[acp] => Decanoyl-[acp]. Decanoyl-[acp] + NAD+ <=> trans-Dec-2-enoyl-[acp] + NADH + H+ (R04961, EC 1.3.1.9). Catalysed by enoyl-[acyl-carrier protein] reductase II: fabK.
Step 17: Decanoyl-[acp] + Malonyl-[acyl-carrier protein] => 3-Oxododecanoyl-[acp]. Decanoyl-[acp] + Malonyl-[acyl-carrier protein] <=> 3-Oxododecanoyl-[acp] + CO2 + Acyl-carrier protein (R04963, EC 2.3.1.179). Catalysed by 3-oxoacyl-[acyl-carrier-protein] synthase II: fabF.
Step 18: 3-Oxododecanoyl-[acp] => (3R)-3-Hydroxydodecanoyl-[acyl-carrier protein]. (3R)-3-Hydroxydodecanoyl-[acyl-carrier protein] + NADP+ <=> 3-Oxododecanoyl-[acp] + NADPH + H+ (R04964, EC 1.1.1.100). Catalysed by 3-oxoacyl-[acyl-carrier protein] reductase: D4Z93_04930, fabG.
Step 19: (3R)-3-Hydroxydodecanoyl-[acyl-carrier protein] => trans-Dodec-2-enoyl-[acp]. (3R)-3-Hydroxydodecanoyl-[acyl-carrier protein] <=> trans-Dodec-2-enoyl-[acp] + H2O (R04965, EC 4.2.1.59). Catalysed by 3-hydroxyacyl-[acyl-carrier-protein] dehydratase: fabZ.
Step 20: trans-Dodec-2-enoyl-[acp] => Dodecanoyl-[acyl-carrier protein]. Dodecanoyl-[acyl-carrier protein] + NAD+ <=> trans-Dodec-2-enoyl-[acp] + NADH + H+ (R04724, EC 1.3.1.9). Catalysed by enoyl-[acyl-carrier protein] reductase II: fabK.
Step 21: Dodecanoyl-[acyl-carrier protein] + Malonyl-[acyl-carrier protein] => 3-Oxotetradecanoyl-[acp]. Dodecanoyl-[acyl-carrier protein] + Malonyl-[acyl-carrier protein] <=> 3-Oxotetradecanoyl-[acp] + CO2 + Acyl-carrier protein (R04726, EC 2.3.1.179). Catalysed by 3-oxoacyl-[acyl-carrier-protein] synthase II: fabF.
Step 22: 3-Oxotetradecanoyl-[acp] => (3R)-3-Hydroxytetradecanoyl-[acyl-carrier protein]. (3R)-3-Hydroxytetradecanoyl-[acyl-carrier protein] + NADP+ <=> 3-Oxotetradecanoyl-[acp] + NADPH + H+ (R04566, EC 1.1.1.100). Catalysed by 3-oxoacyl-[acyl-carrier protein] reductase: D4Z93_04930, fabG.
Step 23: (3R)-3-Hydroxytetradecanoyl-[acyl-carrier protein] => trans-Tetradec-2-enoyl-[acp]. (3R)-3-Hydroxytetradecanoyl-[acyl-carrier protein] <=> trans-Tetradec-2-enoyl-[acp] + H2O (R04568, EC 4.2.1.59). Catalysed by 3-hydroxyacyl-[acyl-carrier-protein] dehydratase: fabZ.
Step 24: trans-Tetradec-2-enoyl-[acp] => Tetradecanoyl-[acp]. Tetradecanoyl-[acp] + NAD+ <=> trans-Tetradec-2-enoyl-[acp] + NADH + H+ (R04966, EC 1.3.1.9). Catalysed by enoyl-[acyl-carrier protein] reductase II: fabK.
Step 25: Tetradecanoyl-[acp] + Malonyl-[acyl-carrier protein] => 3-Oxohexadecanoyl-[acp]. Tetradecanoyl-[acp] + Malonyl-[acyl-carrier protein] <=> 3-Oxohexadecanoyl-[acp] + CO2 + Acyl-carrier protein (R04968, EC 2.3.1.179). Catalysed by 3-oxoacyl-[acyl-carrier-protein] synthase II: fabF.
Step 26: 3-Oxohexadecanoyl-[acp] => (3R)-3-Hydroxypalmitoyl-[acyl-carrier protein]. (3R)-3-Hydroxypalmitoyl-[acyl-carrier protein] + NADP+ <=> 3-Oxohexadecanoyl-[acp] + NADPH + H+ (R04543, EC 1.1.1.100). Catalysed by 3-oxoacyl-[acyl-carrier protein] reductase: D4Z93_04930, fabG.
Step 27: (3R)-3-Hydroxypalmitoyl-[acyl-carrier protein] => trans-Hexadec-2-enoyl-[acp]. (3R)-3-Hydroxypalmitoyl-[acyl-carrier protein] <=> trans-Hexadec-2-enoyl-[acp] + H2O (R04544, EC 4.2.1.59). Catalysed by 3-hydroxyacyl-[acyl-carrier-protein] dehydratase: fabZ.
Step 28: trans-Hexadec-2-enoyl-[acp] => Hexadecanoyl-[acp]. Hexadecanoyl-[acp] + NAD+ <=> trans-Hexadec-2-enoyl-[acp] + NADH + H+ (R04969, EC 1.3.1.9). Catalysed by enoyl-[acyl-carrier protein] reductase II: fabK.

Fatty acid biosynthesis, initiation (module M00082, partly present):
Step 1: Acetyl-CoA => Malonyl-CoA. ATP + Acetyl-CoA + HCO3- <=> ADP + Orthophosphate + Malonyl-CoA (R00742, EC 6.4.1.2). Catalysed by acetyl-CoA carboxylase, biotin carboxylase subunit: D4Z93_12740; acetyl-CoA carboxylase biotin carboxyl carrier protein: accB (D4Z93_12750).
Step 2: Malonyl-CoA => Malonyl-[acyl-carrier protein]. Malonyl-CoA + Acyl-carrier protein <=> CoA + Malonyl-[acyl-carrier protein] (R01626, EC 2.3.1.39). Catalysed by [acyl-carrier-protein] S-malonyltransferase: fabD (D4Z93_12765).
Step 3: From the substrate of step 1: Acetyl-CoA => Acetyl-[acyl-carrier protein]. Reaction R01624. No gene is listed for this step.
Step 4: Acetyl-[acyl-carrier protein] + Malonyl-[acyl-carrier protein] => Acetoacetyl-[acp]. Reaction R04355 (fabF), as in step 1 of module M00083.
Alternative to steps 3-4: Acetyl-CoA + Malonyl-[acyl-carrier protein] => Acetoacetyl-[acp]. Acetyl-CoA + Malonyl-[acyl-carrier protein] <=> Acetoacetyl-[acp] + CoA + CO2 (R10707, EC 2.3.1.180). Catalysed by 3-oxoacyl-[acyl-carrier-protein] synthase III: D4Z93_12775.

Further reactions:
Hexanoyl-CoA => trans-Hex-2-enoyl-CoA. Hexanoyl-CoA + FAD <=> trans-Hex-2-enoyl-CoA + FADH2 (R04751, EC 1.3.8.1). Catalysed by butyryl-CoA dehydrogenase: D4Z93_02560, D4Z93_08155, D4Z93_09700, D4Z93_11510.
3-Oxohexanoyl-CoA <=> Butanoyl-CoA + Acetyl-CoA. Acetyl-CoA + Butanoyl-CoA <=> CoA + 3-Oxohexanoyl-CoA (R01177, EC 2.3.1.9). Catalysed by acetyl-CoA C-acetyltransferase: D4Z93_00915, D4Z93_06555, D4Z93_11515.
Butanoyl-CoA <=> Crotonoyl-CoA. Butanoyl-CoA + FAD <=> FADH2 + Crotonoyl-CoA (R01175, EC 1.3.8.1). Catalysed by butyryl-CoA dehydrogenase: D4Z93_02560, D4Z93_08155, D4Z93_09700, D4Z93_11510.
Acetoacetyl-CoA <=> Acetyl-CoA. 2 Acetyl-CoA <=> CoA + Acetoacetyl-CoA (R00238, EC 2.3.1.9). Catalysed by acetyl-CoA C-acetyltransferase: D4Z93_00915, D4Z93_06555, D4Z93_11515.
Hexadecanoic acid => Palmitoyl-CoA. ATP + Hexadecanoic acid + CoA <=> AMP + Palmitoyl-CoA + Diphosphate (R01280, EC 6.2.1.3). Catalysed by long-chain-fatty-acid---CoA ligase: D4Z93_11530.
Hexadecanoyl-[acp] => 3-Oxostearoyl-[acp]. Hexadecanoyl-[acp] + Malonyl-[acyl-carrier protein] <=> 3-Oxostearoyl-[acp] + Acyl-carrier protein + CO2 (R07762, EC 2.3.1.179). Catalysed by 3-oxoacyl-[acyl-carrier-protein] synthase II: fabF.
3-Oxostearoyl-[acp] => (3R)-3-Hydroxyoctadecanoyl-[acyl-carrier protein]. 3-Oxostearoyl-[acp] + NADPH + H+ <=> (3R)-3-Hydroxyoctadecanoyl-[acyl-carrier protein] + NADP+ (R07763, EC 1.1.1.100). Catalysed by 3-oxoacyl-[acyl-carrier protein] reductase: D4Z93_04930, fabG.
(3R)-3-Hydroxyoctadecanoyl-[acyl-carrier protein] => (2E)-Octadecenoyl-[acp]. (3R)-3-Hydroxyoctadecanoyl-[acyl-carrier protein] <=> (2E)-Octadecenoyl-[acp] + H2O (R07764, EC 2.3.1.-, 4.2.1.-). Catalysed by 3-hydroxyacyl-[acyl-carrier-protein] dehydratase: fabZ.
(2E)-Octadecenoyl-[acp] => Octadecanoyl-[acyl-carrier protein]. (2E)-Octadecenoyl-[acp] + NADH + H+ <=> Octadecanoyl-[acyl-carrier protein] + NAD+ (R07765, EC 1.3.1.9). Catalysed by enoyl-[acyl-carrier protein] reductase II: fabK.

Modules complete in this genome:
beta-Oxidation, acyl-CoA synthesis (M00086)
Fatty acid biosynthesis, elongation (M00083)
